One subsystem of Methylococcus_capsulatus_Bath-GEM_v1.0 (Riemer1818/cattlelyst_models_2021), a genome-scale metabolic model of Methylococcus capsulatus str. Bath: 33 reactions.
The model file names no subsystems; reactions are grouped by the subsystem or pathway that their identifiers have in BiGG, VMH, KEGG or MetaCyc, so a group may be only a fragment of its pathway.

1. adenine transport via diffusion (extracellular to periplasm)
   adenine [extracellular] ⇌ adenine [periplasm]

2. Arsenite transport via diffusion (extracellular to periplasm)
   Arsenite [extracellular] ⇌ Arsenite [periplasm]

3. Ca(2+) transport via diffusion (extracellular to periplasm), EC 3.6.3.8
   Ca(2+) [extracellular] ⇌ Ca(2+) [periplasm]

4. Cadmium transport via diffusion (extracellular to periplasm)
   Cadmium [extracellular] ⇌ Cadmium [periplasm]

5. Cl(-) transport via diffusion (extracellular to periplasm)
   Cl(-) [extracellular] ⇌ Cl(-) [periplasm]

6. Co(2+) transport via diffusion (extracellular to periplasm)
   Co(2+) [extracellular] ⇌ Co(2+) [periplasm]

7. Cu2+ transport via diffusion (extracellular to periplasm)
   Cu2+ [extracellular] ⇌ Cu2+ [periplasm]

8. formaldehyde transport via diffusion (extracellular to periplasm)
   formaldehyde [extracellular] ⇌ formaldehyde [periplasm]

9. fe2_p transport via diffusion (extracellular to periplasm)
   fe2_p [extracellular] ⇌ Fe2+ [periplasm]

10. fumarate(2-) transport via diffusion (extracellular to periplasm)
   fumarate(2-) [extracellular] ⇌ fumarate(2-) [periplasm]

11. Glycerol transport via diffusion (extracellular to periplasm)
   Glycerol [extracellular] ⇌ Glycerol [periplasm]

12. H2O transport via diffusion (extracellular to periplasm)
   H2O [extracellular] ⇌ H2O [periplasm]

13. H(+) transport via diffusion (extracellular to periplasm)
   H(+) [extracellular] ⇌ H(+) [periplasm]

14. K(+) transport via diffusion (extracellular to periplasm)
   K(+) [extracellular] ⇌ K(+) [periplasm]

15. methanol transport via diffusion (extracellular to periplasm)
   methanol [extracellular] ⇌ methanol [periplasm]

16. Mg(2+) transport via diffusion (extracellular to periplasm)
   Mg(2+) [extracellular] ⇌ Mg(2+) [periplasm]

17. dinitrogen oxide transport via diffusion (extracellular to periplasm)
   dinitrogen oxide [extracellular] ⇌ dinitrogen oxide [periplasm]

18. Ammonium transport via diffusion (extracellular to periplasm)
   Ammonium [extracellular] ⇌ Ammonium [periplasm]

19. Nickel transport via diffusion (extracellular to periplasm)
   Nickel [extracellular] ⇌ Nickel [periplasm]

20. nitrite transport via diffusion (extracellular to periplasm)
   nitrite [extracellular] ⇌ nitrite [periplasm]

21. Diffusion of Nitrate between Extracellular and Periplasm
   Nitrate [extracellular] → nitrate [periplasm]

22. nitric oxide transport via diffusion (extracellular to periplasm)
   nitric oxide [extracellular] ⇌ nitric oxide [periplasm]

23. dioxygen transport via diffusion (extracellular to periplasm)
   dioxygen [extracellular] ⇌ dioxygen [periplasm]

24. orotate transport via diffusion (extracellular to periplasm)
   orotate [extracellular] ⇌ orotate [periplasm]

25. phosphate transport via diffusion (extracellular to periplasm)
   phosphate [extracellular] ⇌ phosphate [periplasm]

26. putrescine transport via diffusion (extracellular to periplasm)
   putrescine [extracellular] ⇌ putrescine [periplasm]

27. pyruvate transport via diffusion (extracellular to periplasm)
   pyruvate [extracellular] ⇌ pyruvate [periplasm]

28. sulfate transport via diffusion (extracellular to periplasm)
   sulfate [extracellular] ⇌ sulfate [periplasm]

29. spermidine(3+) transport via diffusion (extracellular to periplasm)
   spermidine(3+) [extracellular] ⇌ spermidine(3+) [periplasm]

30. succinate(2-) transport via diffusion (extracellular to periplasm)
   succinate(2-) [extracellular] ⇌ succinate(2-) [periplasm]

31. trioxidosulfanidosulfate(1-) transport via diffusion (extracellular to periplasm)
   trioxidosulfanidosulfate(1-) [extracellular] ⇌ trioxidosulfanidosulfate(1-) [periplasm]

32. urea_c transport via diffusion (extracellular to periplasm)
   urea_c [extracellular] ⇌ urea_c [periplasm]

33. 9H-xanthine transport via diffusion (extracellular to periplasm)
   9H-xanthine [extracellular] ⇌ 9H-xanthine [periplasm]

Subsystem: Transport, Outer Membrane Porin